genome3 (anttonalberdi/metadeep): homolactic fermentation
Organism: an organism or community that the file does not name
9 reactions and 10 genes.
The model file names no subsystems; reactions are grouped by the subsystem or pathway that their identifiers have in BiGG, VMH, KEGG or MetaCyc, so a group may be only a fragment of its pathway.

1. 2,3-bisphosphoglycerate-independent phosphoglycerate mutase (3PGAREARR-RXN)
   2-phospho-D-glycerate <=> 3-phospho-D-glycerate  (cytosol)
   Genes: NODE_216_length_50163_cov_12.795462_5

2. phosphoglycerate kinase (PHOSGLYPHOS-RXN)
   3-phospho-D-glycerate + ATP <=> 3-phospho-D-glyceroyl phosphate + ADP  (cytosol)
   Genes: NODE_216_length_50163_cov_12.795462_18

3. glyceraldehyde-3-phosphate dehydrogenase (GAPOXNPHOSPHN-RXN)
   D-glyceraldehyde 3-phosphate + phosphate + NAD+ <=> H+ + 3-phospho-D-glyceroyl phosphate + NADH  (cytosol)
   Genes: NODE_216_length_50163_cov_12.795462_19

4. phosphoglycerate mutase (RXN-15513)
   2-phospho-D-glycerate <=> 3-phospho-D-glycerate  (cytosol)
   Genes: NODE_2456_length_12390_cov_14.055047_4

5. fructose-bisphosphate aldolase (F16ALDOLASE-RXN)
   β-D-fructofuranose 1,6-bisphosphate <=> glycerone phosphate + D-glyceraldehyde 3-phosphate  (cytosol)
   Genes: NODE_353_length_38526_cov_13.484573_40

6. triose-phosphate isomerase (TRIOSEPISOMERIZATION-RXN)
   D-glyceraldehyde 3-phosphate <=> glycerone phosphate  (cytosol)
   Genes: (NODE_216_length_50163_cov_12.795462_18) or (NODE_216_length_50163_cov_12.795462_15)

7. enolase (2PGADEHYDRAT-RXN)
   2-phospho-D-glycerate <=> phosphoenolpyruvate + H2O  (cytosol)
   Genes: NODE_1904_length_14767_cov_13.167278_10

8. pyruvate kinase (PEPDEPHOS-RXN)
   H+ + phosphoenolpyruvate + ADP => pyruvate + ATP  (cytosol)
   Genes: (NODE_3868_length_8936_cov_12.905191_6) or (NODE_429_length_35368_cov_12.786934_19)

9. L-lactate dehydrogenase (L-LACTATE-DEHYDROGENASE-RXN)
   (S)-lactate + NAD+ <=> pyruvate + NADH + H+  (cytosol)
   Genes: NODE_453_length_34468_cov_11.956877_20

Genes: NODE_216_length_50163_cov_12.795462_5, NODE_216_length_50163_cov_12.795462_18, NODE_216_length_50163_cov_12.795462_15, NODE_3868_length_8936_cov_12.905191_6, NODE_429_length_35368_cov_12.786934_19, NODE_353_length_38526_cov_13.484573_40, NODE_216_length_50163_cov_12.795462_19, NODE_1904_length_14767_cov_13.167278_10, NODE_2456_length_12390_cov_14.055047_4, NODE_453_length_34468_cov_11.956877_20